bin50_IDBA_re-assembly_contigs.fa_assembly.RAST.mdl (vicru93/Community-scale-metabolic-modelling-in-AD): Transport, Outer Membrane Porin
Organism: an organism or community that the file does not name
6 reactions and 2 genes.
The model file names no subsystems; reactions are grouped by the subsystem or pathway that their identifiers have in BiGG, VMH, KEGG or MetaCyc, so a group may be only a fragment of its pathway.

1. H2Ot5
   H2O [extracellular space] <-> H2O [cytosol]
   Genes: bin50_IDBA_re-assembly_contigs.fa_assembly.RAST.CDS.1090 and bin50_IDBA_re-assembly_contigs.fa_assembly.RAST.CDS.1090_mRNA
   MetaNetX MNXR98641

2. CO2 transporter via diffusion
   CO2 [extracellular space] <-> CO2 [cytosol]
   MetaNetX MNXR96810

3. ethanol transport via diffusion (extracellular to periplasm)
   Ethanol [cytosol] <-> Ethanol [extracellular space]
   MetaNetX MNXR97980

4. h2s transport (periplasm)
   H2S [cytosol] <-> H2S [extracellular space]
   MetaNetX MNXR100494

5. sulfite transport via diffusion (extracellular to periplasm)
   Sulfite [cytosol] <-> Sulfite [extracellular space]
   MetaNetX MNXR104460

6. thiosulfate transport via diffusion (extracellular to periplasm)
   H2S2O3 [cytosol] <-> H2S2O3 [extracellular space]
   MetaNetX MNXR104966

Genes: bin50_IDBA_re-assembly_contigs.fa_assembly.RAST.CDS.1090, bin50_IDBA_re-assembly_contigs.fa_assembly.RAST.CDS.1090_mRNA